Peptidoglycan biosynthesis in Anaeromassilibacillus sp. An200
Subsystem of 1965587.0 (lanl/friendlyNets), a genome-scale metabolic model of Anaeromassilibacillus sp. An200. It holds 7 reactions and 6 genes.
The model file names no subsystems; reactions are grouped by the subsystem or pathway that their identifiers have in BiGG, VMH, KEGG or MetaCyc, so a group may be only a fragment of its pathway.

reaction | equation | compartment | EC | gene rule | PMID
rxn03141_c0: UDP-N-acetylmuramoyl-L-alanyl-D-glutamyl-L-lysine:alanyl-D-alanine | Ala-Ala + UDP-N-acetylmuramoyl-L-alanyl-gamma-D-glutamyl-L-lysine + ATP -> ADP + Phosphate + H+ + UDPMurAc(oyl-L-Ala-D-gamma-Glu-L-Lys-D-Ala-D-Ala) | cytosol | 6.3.2.10 | WP_087240344.1 | -
rxn03903_c0: UDPMurAc(oyl-L-Ala-D-gamma-Glu-L-Lys-D-Ala-D-Ala):undecaprenyl-phosphate phospho-N-acetylmuramoyl-pentapeptide-transferase | Undecaprenylphosphate + UDPMurAc(oyl-L-Ala-D-gamma-Glu-L-Lys-D-Ala-D-Ala) <-> MurAc(oyl-L-Ala-D-gamma-Glu-L-Lys-D-Ala-D-Ala)-diphospho- undecaprenol + UMP | cytosol | 2.7.8.13 | WP_087240391.1 | -
rxn03904_c0: UDP-N-acetylmuramoyl-L-alanyl-gamma-D-glutamyl-meso-2,6-diaminopimeloyl-D-alanyl-D-alanine:undecaprenyl-phosphate phospho-N-acetylmuramoyl-pentapeptide-transferase | UDP-N-acetylmuramoyl-L-alanyl-D-glutamyl-6-carboxy-L-lysyl-D-alanyl- D-alanine + Undecaprenylphosphate <-> UMP + Undecaprenyl-diphospho-N-acetylmuramoyl-L-alanyl-D-glutamyl-meso-2-6-diaminopimeloyl-D-alanyl-D-alanine | cytosol | 2.7.8.13 | WP_087240391.1 | -
rxn03408_c0: UDP-N-acetyl-D-glucosamine:undecaprenyl-diphospho-N-acetylmuramoyl-L-alanyl-gamma-D-glutamyl-meso-2,6-diaminopimeloyl-D-alanyl-D-alanine 4-beta-N-acetylglucosaminlytransferase | UDP-N-acetylglucosamine + Undecaprenyl-diphospho-N-acetylmuramoyl-L-alanyl-D-glutamyl-meso-2-6-diaminopimeloyl-D-alanyl-D-alanine <-> UDP + Undecaprenyl-diphospho-N-acetylmuramoyl--N-acetylglucosamine-L-ala-D-glu-meso-2-6-diaminopimeloyl-D-ala-D-ala | cytosol | 2.4.1.227 | WP_087240392.1 | -
rxn03933_c0: UDP-N-acetyl-D-glucosamine:N-acetyl-alpha-D-muramyl(oyl-L-Ala-gamma-D-Glu-L-Lys-D-Ala-D-Ala)-diphosphoundecaprenol 4-beta-N-acetylglucosaminlytransferase | UDP-N-acetylglucosamine + MurAc(oyl-L-Ala-D-gamma-Glu-L-Lys-D-Ala-D-Ala)-diphospho- undecaprenol <-> UDP + Undecaprenyl-diphospho-N-acetylmuramoyl-(N-acetylglucosamine)-L-alanyl-gamma-D-glutamyl-L-lysyl-D-alanyl-D-alanine | cytosol | 2.4.1.227 | WP_087240392.1 | -
rxn03407_c0: Undecaprenyl-diphospho-N-acetylmuramoyl-(N-acetylglucosamine)-L-alanyl-gamma-D-glutamyl-L-lysyl-D-alanyl-D-alanine:ammonia ligase (ADP-forming) | Undecaprenyl-diphospho-N-acetylmuramoyl-(N-acetylglucosamine)-L-alanyl-gamma-D-glutamyl-L-lysyl-D-alanyl-D-alanine + ATP + NH3 -> Undecaprenyl-diphospho-N-acetylmuramoyl-(N-acetylglucosamine)-L-alanyl-D-isoglutaminyl-L-lysyl-D-alanyl-D-alanine + ADP + Phosphate + H+ | cytosol | 6.3.5.- | WP_087241779.1 or WP_087242063.1 | -
rxn03901_c0: Undecaprenyl-diphosphate phosphohydrolase | H2O + Bactoprenyl diphosphate -> Phosphate + 2 H+ + Undecaprenylphosphate | cytosol | 3.6.1.27 | WP_087241601.1 | -